One subsystem of Salmo_solar (filrot/memote-model-repository), a genome-scale metabolic model of an organism or community that the file does not name: 3 reactions and 8 genes.
The model file names no subsystems; reactions are grouped by the subsystem or pathway that their identifiers have in BiGG, VMH, KEGG or MetaCyc, so a group may be only a fragment of its pathway.

1. enoyl-CoA hydratase, EC 1.1.1.35
   NAD + S-3-hydroxybutanoyl-CoA <=> Acetoacetyl-CoA + NADH + H+  (mitochondria)
   Genes: 100195275 or 106610339

2. acetyl-CoA acetyltransferase, EC 2.3.1.9
   Acetoacetyl-CoA + CoA <=> 2 Acetyl-CoA  (mitochondria)
   Genes: 100194920 or 106603558

3. glutaryl-CoA dehydrogenase, EC 1.3.8.6
   FAD + Glutaryl-CoA + H+ <=> 2-Butenoyl-CoA + CO2 + FADH2  (mitochondria)
   Genes: 106564571 or 106589338 or 106601351 or 106607075

Subsystem: Fatty Acid Degradation